Cardiolipin Biosynthesis CL(8:0/10:0/14:0/a-21:0) (SMP0667157)

Organism: Rattus norvegicus
Category: Metabolite Pathway / Metabolic
Propagated by homology from SMP0226258

Summary:
Cardiolipin (CL) is an important component of the inner mitochondrial membrane where it constitutes about 20% of the total lipid composition. It is essential for the optimal function of numerous enzymes that are involved in mitochondrial energy metabolism (Wikipedia). Cardiolipin biosynthesis occurs mainly in the mitochondria, but there also exists an alternative synthesis route for CDP-diacylglycerol that takes place in the endoplasmic reticulum. This second route may supplement this pathway. All membrane-localized enzymes are coloured dark green in the image. First, dihydroxyacetone phosphate (or glycerone phosphate) from glycolysis is used by the cytosolic enzyme glycerol-3-phosphate dehydrogenase [NAD(+)] to synthesize sn-glycerol 3-phosphate. Second, the mitochondrial outer membrane enzyme glycerol-3-phosphate acyltransferase esterifies an acyl-group to the sn-1 position of sn-glycerol 3-phosphate to form 1-acyl-sn-glycerol 3-phosphate (lysophosphatidic acid or LPA). Third, the enzyme 1-acyl-sn-glycerol-3-phosphate acyltransferase converts LPA into phosphatidic acid (PA or 1,2-diacyl-sn-glycerol 3-phosphate) by esterifying an acyl-group to the sn-2 position of the glycerol backbone. PA is then transferred to the inner mitochondrial membrane to continue cardiolipin synthesis. Fourth, magnesium-dependent phosphatidate cytidylyltransferase catalyzes the conversion of PA into CDP-diacylglycerol. Fifth, CDP-diacylglycerol--glycerol-3-phosphate 3-phosphatidyltransferase synthesizes phosphatidylglycerophosphate (PGP). Sixth, phosphatidylglycerophosphatase and protein-tyrosine phosphatase dephosphorylates PGP to form phosphatidylglycerol (PG). Last, cardiolipin synthase catalyzes the synthesis of cardiolipin by transferring a phosphatidyl group from a second CDP-diacylglycerol to PG. It requires a divalent metal cation cofactor.

References:
PMID 15057822, PMID 22673903, PMID 15489334, PMID 15632090